Pathway: Biofilm formation - Escherichia coli - Escherichia coli O6:K2:H1 CFT073 (UPEC)
KEGG pathway ecc02026
Organism: Escherichia coli O6:K2:H1 CFT073 (UPEC) (Prokaryotes > Bacteria > Enterobacteria > Escherichia)
Genes are placed on KEGG's reference pathway by orthology. The organism may not use every step.
Class: Cellular Processes > Cellular community - prokaryotes

Interactions and regulation (reference wiring, genes placed by orthology):
crr activates cyaA.
cyaA is linked to crp via 3',5'-Cyclic AMP.
crp induces expression of flhD and flhC.
crp indirectly inhibits ygaG.
ygaG is linked to R-THMF (relation type not given).
dksA indirectly inhibits the complex of flhD + flhC.
The complex of flhD + flhC induces expression of flgM, fliA and fliZ.
fliA induces expression of yhjH.
yhjH is linked to ycgR and yciR via 3',5'-Cyclic diGMP.
yciR inhibits ydaM and yehV.
ydaM activates yehV.
yehV induces expression of csgD.
csgD induces expression of csgB, csgA, csgC, yoaD and yaiC.
yaiC is linked to yhjO via 3',5'-Cyclic diGMP.
yoaD is linked to yhjO via 3',5'-Cyclic diGMP.
flgM inhibits fliA.
fliZ inhibits c3306 [rpoS]/c3307 [rpoS].
c3306 [rpoS]/c3307 [rpoS] induces expression of yegE/yedQ, yciR, ydaM, yehV, csgD, yoaD and yaiC.
c3306 [rpoS]/c3307 [rpoS] indirectly inhibits the complex of flhD + flhC.
yegE/yedQ is linked to ycgR and yciR via 3',5'-Cyclic diGMP.
Guanosine 3'-diphosphate 5'-triphosphate/Guanosine 3',5'-bis(diphosphate) indirectly inhibits the complex of flhD + flhC.
Guanosine 3'-diphosphate 5'-triphosphate/Guanosine 3',5'-bis(diphosphate) activates c3306 [rpoS]/c3307 [rpoS].
barA activates uvrY by phosphorylation.
sdiA induces expression of uvrY.
csrA represses expression of glgC, glgA, malP/glgP, ycdS, ycdR, ycdQ and ycdP.
csrA induces expression of flhD and flhC.
arcB activates arcA by phosphorylation.
rcsC activates yojN by phosphorylation.
yojN activates rcsB/c0365 [rcsB] by phosphorylation.
Glycine is linked to gcvA (relation type not given).
gcvA inhibits gcvR.
envZ activates ompR by phosphorylation.
3',5'-Cyclic AMP is linked to crp (relation type not given).
ydaM indirectly activates csgD.

Genes:
crr (c2952): PTS system, glucose-specific IIA component [K02777; EC 2.7.1.-]
cyaA (c4725): Adenylate cyclase [K05851; EC 4.6.1.1]
crp (c4132): Catabolite gene activator [K10914]
flhD (c2308): Flagellar transcriptional activator flhD [K02403]
flhC (c2306): Flagellar transcriptional activator flhC [K02402]
flgM (c1340): Negative regulator of flagellin synthesis [K02398]
fliA (c2337): RNA polymerase sigma factor for flagellar operon [K02405]
fliZ (c2336): FliZ protein [K02425]
dksA (c0178): DnaK suppressor protein [K06204]
c3306: Hypothetical protein [K03087]
c3307: Putative conserved protein [K03087]
yegE (c2594): Hypothetical protein yegE [K21084; EC 2.7.7.65]
yedQ (c2374): Hypothetical protein yedQ [K21085; EC 2.7.7.65]
yhjH (c4336): Hypothetical protein yhjH [K21086; EC 3.1.4.52]
ycgR (c1644): Hypothetical protein ycgR [K21087]
ydaM (c1815): Hypothetical protein ydaM [K21088; EC 2.7.7.65]
yciR (c1756): Hypothetical protein yciR [K14051; EC 3.1.4.52]
yehV (c2657): MerR-like regulator A [K21089]
csgD (c1302): Probable csgAB operon transcriptional Regulatory protein [K04333]
csgB (c1305): Minor curlin subunit precursor [K04335]
csgA (c1306): Major curlin subunit precursor [K04334]
csgC (c1307): Putative curli production protein csgC precursor [K04336]
yaiC (c0492): Hypothetical protein yaiC [K18968; EC 2.7.7.65]
yoaD (c2221): Hypothetical protein yoaD [K21090; EC 3.1.4.52]
yhjO (c4345): Cellulose synthase catalytic subunit (UDP-forming) [K00694; EC 2.4.1.12]
ygaG (c3244): Autoinducer-2 production protein luxS [K07173; EC 4.4.1.21]
c2588: Hypothetical protein [K01991]
c2589: Putative conserved protein [K01991]
c1273: Antigen 43 precursor [K12687]
c3655: Antigen 43 precursor [K12687]
sdiA (c2330): Regulatory protein sdiA [K07782]
barA (c3349): Sensor protein barA [K07678; EC 2.7.13.3]
uvrY (c2327): UvrY protein [K07689]
csrA (c3249): Carbon storage regulator [K03563]
glgC (c4217): Glucose-1-phosphate adenylyltransferase [K00975; EC 2.7.7.27]
glgA (c4216): Glycogen synthase [K00703; EC 2.4.1.21]
malP (c4194): Maltodextrin phosphorylase [K00688; EC 2.4.1.1]
glgP (c4215): Glycogen phosphorylase [K00688; EC 2.4.1.1]
ycdS (c1163): Hypothetical protein ycdS precursor [K11935]
ycdR (c1162): Hypothetical lipoprotein ycdR precursor [K11931; EC 3.5.1.-]
ycdQ (c1161): Hypothetical protein ycdQ [K11936; EC 2.4.1.-]
ycdP (c1160): Hypothetical protein ycdP [K11937]
oxyR (c4922): Hydrogen peroxide-inducible genes activator [K04761]
arcB (c3970): Aerobic respiration control sensor protein arcB [K07648; EC 2.7.13.3]
arcA (c5488): Aerobic respiration control protein arcA [K07773]
rcsC (c2761): Sensor protein rcsC [K07677; EC 2.7.13.3]
yojN (c2759): Putative sensor-like histidine kinase yojN [K07676; EC 2.7.13.3]
c0365: Hypothetical protein [K07687]
rcsB (c2760): Capsular synthesis regulator component B [K07687]
rcsA (c2369): Colanic acid capsular biosynthesis activation protein A [K07781]
gcvA (c3378): Glycine cleavage system transcriptional activator [K03566]
gcvR (c3007): Glycine cleavage system transcriptional repressor [K03567]
envZ (c4180): Osmolarity sensor protein envZ [K07638; EC 2.7.13.3]
ompR (c4181): Transcriptional Regulatory protein ompR [K07659]
